# Carbon metabolism - Lentilactobacillus buchneri subsp. silagei CD034
KEGG pathway lbn01200
Organism: Lentilactobacillus buchneri subsp. silagei CD034 (Prokaryotes > Bacteria > Bacilli > Lentilactobacillus)
The steps and any description are KEGG's general ones. This genome's genes are matched to them by orthology.
Class: Pathway map

[Glycolysis, core module involving three-carbon compounds (module M00002, complete in this genome)]
1) Glycerone phosphate <=> D-Glyceraldehyde 3-phosphate. D-Glyceraldehyde 3-phosphate <=> Glycerone phosphate (R01015, EC 5.3.1.1). Catalysed by triosephosphate isomerase (TIM): tpiA (LBUCD034_1446).
2) D-Glyceraldehyde 3-phosphate <=> 3-Phospho-D-glyceroyl phosphate. D-Glyceraldehyde 3-phosphate + Orthophosphate + NAD+ <=> 3-Phospho-D-glyceroyl phosphate + NADH + H+ (R01061, EC 1.2.1.12). Catalysed by glyceraldehyde 3-phosphate dehydrogenase (phosphorylating): gapA1 (LBUCD034_1448), gapA2 (LBUCD034_2181).
3) 3-Phospho-D-glyceroyl phosphate <=> 3-Phospho-D-glycerate. ATP + 3-Phospho-D-glycerate <=> ADP + 3-Phospho-D-glyceroyl phosphate (R01512, EC 2.7.2.3). Catalysed by phosphoglycerate kinase: pgk (LBUCD034_1447).
4) 3-Phospho-D-glycerate <=> 2-Phospho-D-glycerate. 2-Phospho-D-glycerate <=> 3-Phospho-D-glycerate (R01518, EC 5.4.2.11). Catalysed by 2,3-bisphosphoglycerate-dependent phosphoglycerate mutase: gpmA (LBUCD034_0626), pgm3 (LBUCD034_1534).
5) 2-Phospho-D-glycerate <=> Phosphoenolpyruvate. 2-Phospho-D-glycerate <=> Phosphoenolpyruvate + H2O (R00658, EC 4.2.1.11). Catalysed by enolase 1/2/3: eno (LBUCD034_1445).
6) Phosphoenolpyruvate => Pyruvate. ATP + Pyruvate <=> ADP + Phosphoenolpyruvate (R00200, EC 2.7.1.40). Catalysed by pyruvate kinase: pyk (LBUCD034_1164).

[Pentose phosphate pathway, oxidative phase, glucose-6P => ribulose-5P (module M00006, complete in this genome)]
1) beta-D-Glucose 6-phosphate => D-Glucono-1,5-lactone 6-phosphate. beta-D-Glucose 6-phosphate + NADP+ <=> D-Glucono-1,5-lactone 6-phosphate + NADPH + H+ (R02736, EC 1.1.1.363, 1.1.1.49). Catalysed by glucose-6-phosphate 1-dehydrogenase: gpd (LBUCD034_2257). Alternatively: beta-D-Glucose 6-phosphate + NAD+ <=> D-Glucono-1,5-lactone 6-phosphate + NADH + H+ (R10907, EC 1.1.1.363). Catalysed by glucose-6-phosphate 1-dehydrogenase: gpd.
2) D-Glucono-1,5-lactone 6-phosphate => 6-Phospho-D-gluconate. D-Glucono-1,5-lactone 6-phosphate + H2O <=> 6-Phospho-D-gluconate (R02035, EC 3.1.1.31). Catalysed by 6-phosphogluconolactonase: LBUCD034_0055, LBUCD034_2084.
3) 6-Phospho-D-gluconate => D-Ribulose 5-phosphate. 6-Phospho-D-gluconate + NADP+ <=> D-Ribulose 5-phosphate + CO2 + NADPH + H+ (R01528, EC 1.1.1.44). Catalysed by 6-phosphogluconate dehydrogenase: pgd (LBUCD034_2216), gnd (LBUCD034_2259). Alternatively: 6-Phospho-D-gluconate + NAD+ <=> D-Ribulose 5-phosphate + CO2 + NADH + H+ (R10221, EC 1.1.1.343). Catalysed by 6-phosphogluconate dehydrogenase: pgd, gnd.

[Pentose phosphate pathway, archaea, fructose-6P => ribose-5P (module M00580, complete in this genome)]
1) D-Fructose 6-phosphate <=> D-arabino-Hex-3-ulose 6-phosphate. D-arabino-Hex-3-ulose 6-phosphate <=> D-Fructose 6-phosphate (R05339, EC 5.3.1.27). Catalysed by 6-phospho-3-hexuloisomerase: hxlB (LBUCD034_0078).
2) D-arabino-Hex-3-ulose 6-phosphate <=> D-Ribulose 5-phosphate. D-Ribulose 5-phosphate + Formaldehyde <=> D-arabino-Hex-3-ulose 6-phosphate (R05338, EC 4.1.2.43). Catalysed by 3-hexulose-6-phosphate synthase: hxlA (LBUCD034_0077).
3) D-Ribulose 5-phosphate <=> D-Ribose 5-phosphate. D-Ribose 5-phosphate <=> D-Ribulose 5-phosphate (R01056, EC 5.3.1.6). Catalysed by ribose 5-phosphate isomerase A: rpiA (LBUCD034_1532).

[Phosphate acetyltransferase-acetate kinase pathway, acetyl-CoA => acetate (module M00579, complete in this genome)]
1) Acetyl-CoA <=> Acetyl phosphate. Acetyl-CoA + Orthophosphate <=> CoA + Acetyl phosphate (R00230, EC 2.3.1.8). Catalysed by phosphate acetyltransferase: eutD (LBUCD034_1436).
2) Acetyl phosphate <=> Acetate. ATP + Acetate <=> ADP + Acetyl phosphate (R00315, EC 2.7.2.1). Catalysed by acetate kinase: ackA1 (LBUCD034_1088), ackA2 (LBUCD034_2204).

[Pentose phosphate pathway (Pentose phosphate cycle) (module M00004, partly present)]
1) beta-D-Glucose 6-phosphate => D-Glucono-1,5-lactone 6-phosphate. Reaction R02736 (gpd), as in step 1 of module M00006. Alternatively: Reaction R10907 (gpd), as in step 1 of module M00006.
2) D-Glucono-1,5-lactone 6-phosphate => 6-Phospho-D-gluconate. Reaction R02035 (LBUCD034_0055, LBUCD034_2084), as in step 2 of module M00006.
3) 6-Phospho-D-gluconate => D-Ribulose 5-phosphate. Reaction R01528 (pgd, gnd), as in step 3 of module M00006. Alternatively: Reaction R10221 (pgd, gnd), as in step 3 of module M00006.
4) D-Ribulose 5-phosphate <=> D-Xylulose 5-phosphate (R01529, EC 5.1.3.1). Catalysed by ribulose-phosphate 3-epimerase: rpe (LBUCD034_1264).
5) From the product of step 3: D-Ribulose 5-phosphate <=> D-Ribose 5-phosphate. Reaction R01056 (rpiA), as in step 3 of module M00580.
6) D-Ribose 5-phosphate + D-Xylulose 5-phosphate <=> Sedoheptulose 7-phosphate + D-Glyceraldehyde 3-phosphate. Reaction R01641. No gene is listed for this step.
7) Sedoheptulose 7-phosphate + D-Glyceraldehyde 3-phosphate <=> D-Erythrose 4-phosphate + D-Fructose 6-phosphate. Reaction R08575. No gene is listed for this step.
8) D-Erythrose 4-phosphate + D-Xylulose 5-phosphate <=> D-Fructose 6-phosphate + D-Glyceraldehyde 3-phosphate. Reaction R01067. No gene is listed for this step.
9) D-Fructose 6-phosphate <=> alpha-D-Glucose 6-phosphate. alpha-D-Glucose 6-phosphate <=> D-Fructose 6-phosphate (R13199, EC 5.3.1.9). Catalysed by glucose-6-phosphate isomerase: pgi (LBUCD034_2341), pgi (LBUCD034_p0046).
10) alpha-D-Glucose 6-phosphate <=> beta-D-Glucose 6-phosphate (R02739, EC 5.3.1.9). Catalysed by glucose-6-phosphate isomerase: pgi.

[Semi-phosphorylative Entner-Doudoroff pathway, gluconate => glycerate-3P (module M00308, partly present)]
1) D-Gluconic acid => 2-Dehydro-3-deoxy-D-gluconate. Reaction R01538. No gene is listed for this step.
2) 2-Dehydro-3-deoxy-D-gluconate => 2-Dehydro-3-deoxy-6-phospho-D-gluconate. ATP + 2-Dehydro-3-deoxy-D-gluconate <=> ADP + 2-Dehydro-3-deoxy-6-phospho-D-gluconate (R01541, EC 2.7.1.45). Catalysed by 2-dehydro-3-deoxygluconokinase: kdgk1 (LBUCD034_0076), kdgk3 (LBUCD034_0665).
3) 2-Dehydro-3-deoxy-6-phospho-D-gluconate <=> D-Glyceraldehyde 3-phosphate + Pyruvate (R05605, EC 4.1.2.14). Catalysed by 2-dehydro-3-deoxyphosphogluconate aldolase / (4S)-4-hydroxy-2-oxoglutarate aldolase: eda (LBUCD034_0079).
4) D-Glyceraldehyde 3-phosphate <=> 3-Phospho-D-glyceroyl phosphate. Reaction R01061 (gapA1, gapA2), as in step 2 of module M00002.
5) 3-Phospho-D-glyceroyl phosphate <=> 3-Phospho-D-glycerate. Reaction R01512 (pgk), as in step 3 of module M00002.

[Serine biosynthesis, glycerate-3P => serine (module M00020, partly present)]
1) 3-Phospho-D-glycerate => 3-Phosphonooxypyruvate. 3-Phospho-D-glycerate + NAD+ <=> 3-Phosphonooxypyruvate + NADH + H+ (R01513, EC 1.1.1.95). Catalysed by D-3-phosphoglycerate dehydrogenase / 2-oxoglutarate reductase: LBUCD034_0059, LBUCD034_0066, sera1 (LBUCD034_0313), LBUCD034_0654, LBUCD034_0871.
2) 3-Phosphonooxypyruvate => O-Phospho-L-serine. O-Phospho-L-serine + 2-Oxoglutarate <=> 3-Phosphonooxypyruvate + L-Glutamate (R04173, EC 2.6.1.52). Catalysed by phosphoserine aminotransferase: serC (LBUCD034_0314).
3) O-Phospho-L-serine => L-Serine. Reaction R00582. No gene is listed for this step.

[C4-dicarboxylic acid cycle, NADP - malic enzyme type (module M00172, partly present)]
1) Phosphoenolpyruvate => Oxaloacetate. Orthophosphate + Oxaloacetate <=> H2O + Phosphoenolpyruvate + CO2 (R00345, EC 4.1.1.31). Catalysed by phosphoenolpyruvate carboxylase: ppcA (LBUCD034_0886).
2) Oxaloacetate <=> (S)-Malate. Reaction R00343. No gene is listed for this step.
3) (S)-Malate <=> Pyruvate + CO2. Reaction R00216. No gene is listed for this step.
4) Pyruvate => Phosphoenolpyruvate. ATP + Pyruvate + Orthophosphate <=> AMP + Phosphoenolpyruvate + Diphosphate (R00206, EC 2.7.9.1). Catalysed by pyruvate, orthophosphate dikinase: ppdK (LBUCD034_1976).

[Further reactions]
- Acetyl-CoA => Malonyl-CoA. ATP + Acetyl-CoA + HCO3- <=> ADP + Orthophosphate + Malonyl-CoA (R00742, EC 6.4.1.2). Catalysed by acetyl-CoA carboxylase, biotin carboxylase subunit: accC (LBUCD034_1732); acetyl-CoA carboxylase carboxyl transferase subunit alpha: accA (LBUCD034_1730); acetyl-CoA carboxylase carboxyl transferase subunit beta: accD (LBUCD034_1731); acetyl-CoA carboxylase biotin carboxyl carrier protein: accB (LBUCD034_1734).
- Fumarate <=> (S)-Malate. (S)-Malate <=> Fumarate + H2O (R01082, EC 4.2.1.2). Catalysed by fumarate hydratase, class II: fumC (LBUCD034_2369).
- Acetoacetyl-CoA <=> Acetyl-CoA. 2 Acetyl-CoA <=> CoA + Acetoacetyl-CoA (R00238, EC 2.3.1.9). Catalysed by acetyl-CoA C-acetyltransferase: LBUCD034_2162, atoB (LBUCD034_2285).
- alpha-D-Glucose => alpha-D-Glucose 6-phosphate. ATP + alpha-D-Glucose <=> ADP + alpha-D-Glucose 6-phosphate (R01786, EC 2.7.1.2). Catalysed by glucokinase: glcK (LBUCD034_1300), LBUCD034_2113.
- Glycine => L-Serine. 5,10-Methylenetetrahydrofolate + Glycine + H2O <=> Tetrahydrofolate + L-Serine (R00945, EC 2.1.2.1). Catalysed by glycine hydroxymethyltransferase: glyA (LBUCD034_0990).
- Glycine => Ammonia. Glycine + Tetrahydrofolate + NAD+ <=> 5,10-Methylenetetrahydrofolate + Ammonia + CO2 + NADH + H+ (R01221, EC 1.4.1.27). Catalysed by dihydrolipoyl dehydrogenase: pdhD (LBUCD034_0784); glycine cleavage system H protein: LBUCD034_2164.
- Formate + Tetrahydrofolate => 10-Formyltetrahydrofolate. Tetrahydrofolate + Formate + ATP <=> ADP + Orthophosphate + 10-Formyltetrahydrofolate (R00943, EC 6.3.4.3). Catalysed by formate--tetrahydrofolate ligase: fhs (LBUCD034_1217).
- 10-Formyltetrahydrofolate => 5,10-Methenyltetrahydrofolate. 5,10-Methenyltetrahydrofolate + H2O <=> 10-Formyltetrahydrofolate + H+ (R01655, EC 3.5.4.9). Catalysed by methylenetetrahydrofolate dehydrogenase (NADP+) / methenyltetrahydrofolate cyclohydrolase: folD (LBUCD034_1281).
- 5,10-Methenyltetrahydrofolate => 5,10-Methylenetetrahydrofolate. 5,10-Methylenetetrahydrofolate + NADP+ <=> 5,10-Methenyltetrahydrofolate + NADPH (R01220, EC 1.5.1.5). Catalysed by methylenetetrahydrofolate dehydrogenase (NADP+) / methenyltetrahydrofolate cyclohydrolase: folD.
- 5,10-Methylenetetrahydrofolate => 5-Methyltetrahydrofolate. 5-Methyltetrahydrofolate + NAD+ <=> 5,10-Methylenetetrahydrofolate + NADH + H+ (R07168, EC 1.5.1.54). Catalysed by methylenetetrahydrofolate reductase (NADH): metF (LBUCD034_0366).
- Dihydrolipoylprotein => Lipoylprotein. Dihydrolipoylprotein + NAD+ <=> Lipoylprotein + NADH + H+ (R03815, EC 1.8.1.4). Catalysed by dihydrolipoyl dehydrogenase: pdhD.
- D-Ribose 5-phosphate <=> 5-Phospho-alpha-D-ribose 1-diphosphate. ATP + D-Ribose 5-phosphate <=> AMP + 5-Phospho-alpha-D-ribose 1-diphosphate (R01049, EC 2.7.6.1). Catalysed by ribose-phosphate pyrophosphokinase: prs (LBUCD034_0769), prsa3 (LBUCD034_1652).
- Pyruvate => Acetyl-CoA. Pyruvate + CoA + NAD+ <=> Acetyl-CoA + CO2 + NADH + H+ (R00209, EC 1.2.1.104). Catalysed by pyruvate dehydrogenase E1 component subunit alpha: pdhA (LBUCD034_0781); pyruvate dehydrogenase E1 component subunit beta: pdhB (LBUCD034_0782); dihydrolipoyl dehydrogenase: pdhD; pyruvate dehydrogenase E2 component (dihydrolipoyllysine-residue acetyltransferase): pdhC (LBUCD034_0783).
- (S)-3-Hydroxybutanoyl-CoA <=> Acetoacetyl-CoA. (S)-3-Hydroxybutanoyl-CoA + NADP+ <=> Acetoacetyl-CoA + NADPH + H+ (R01976, EC 1.1.1.157). Catalysed by 3-hydroxybutyryl-CoA dehydrogenase: hbd1 (LBUCD034_0049), LBUCD034_0128, hbd3 (LBUCD034_2391).
- 2-Oxoglutarate => Succinyl-CoA. 2-Oxoglutarate + CoA + NAD+ <=> Succinyl-CoA + CO2 + NADH + H+ (R08549, EC 1.2.1.105). Catalysed by dihydrolipoyl dehydrogenase: pdhD.
- alpha-D-Glucose 6-phosphate <=> beta-D-Fructose 6-phosphate (R02740, EC 5.3.1.9). Catalysed by glucose-6-phosphate isomerase: pgi.
- Ammonia => Carbamoyl phosphate. ATP + Ammonia + HCO3- <=> ADP + Carbamoyl phosphate + H2O (R00150, EC 2.7.2.2). Catalysed by carbamate kinase: arcc1 (LBUCD034_0097), arcc3 (LBUCD034_0351), arcc5 (LBUCD034_0506).
- Formate => CO2. Formate + NAD+ <=> H+ + CO2 + NADH (R00519, EC 1.17.1.9). Catalysed by formate dehydrogenase: fdh (LBUCD034_0050).
- D-Gluconic acid => 6-Phospho-D-gluconate. ATP + D-Gluconic acid <=> ADP + 6-Phospho-D-gluconate (R01737, EC 2.7.1.12). Catalysed by gluconokinase: gntk1 (LBUCD034_1725), gntk3 (LBUCD034_2205).

[Modules complete in this genome]
- Glycolysis, core module involving three-carbon compounds (M00002)
- PRPP biosynthesis, ribose-5P => PRPP (M00005)
- Pentose phosphate pathway, oxidative phase, glucose-6P => ribulose-5P (M00006)
- Phosphate acetyltransferase-acetate kinase pathway, acetyl-CoA => acetate (M00579)
- Pentose phosphate pathway, archaea, fructose-6P => ribose-5P (M00580)
- Pyruvate oxidation, pyruvate => acetyl-CoA (M00307)
